DL (cumbof/muODE): L-asparagine biosynthesis III (tRNA-dependent)
Organism: an organism or community that the file does not name
7 reactions and 6 genes.

1. L-Glutamine amidohydrolase (rxn00189_c0), EC 3.5.1.38, 3.5.1.1
   H2O + L-Glutamine → L-Glutamate + NH3  (cytosol)
   Genes: CP102280_1_1885 or CP102280_1_1751

2. D-Glutamine amidohydrolase (rxn01153_c0), EC 3.5.1.38, 3.5.1.1
   H2O + D-Glutamine → NH3 + D-Glutamate  (cytosol)
   Genes: CP102280_1_1885 or CP102280_1_1751

3. L-Asparagine amidohydrolase (rxn00342_c0), EC 3.5.1.38, 3.5.1.1
   H2O + L-Asparagine → NH3 + L-Aspartate  (cytosol)
   Genes: CP102280_1_1885 or CP102280_1_1751

4. L-Aspartate ammonia-lyase (rxn00347_c0), EC 3.5.1.38, 3.5.1.1
   L-Aspartate → NH3 + Fumarate  (cytosol)
   Genes: CP102280_1_1885 or CP102280_1_1751

5. L-Aspartate:tRNAAsn ligase (AMP-forming) (rxn06433_c0), EC 6.1.1.23
   ATP + L-Aspartate + tRNA(Asn) → PPi + H+ + AMP + Asp-tRNA(Asn)  (cytosol)
   Genes: CP102280_1_1004 or CP102280_1_2014

6. asparaginyl-tRNA synthase (glutamine-hydrolysing) (rxn90115_c0), EC 6.3.5.6
   2 H2O + ATP + L-Glutamine + Asp-tRNA(Asn) → Phosphate + 2 H+ + ADP + L-Glutamate + L-Asparagine + tRNA(Asn)  (cytosol)
   Genes: CP102280_1_2010 and CP102280_1_2011

7. L-Aspartate:tRNA(Asp) ligase (AMP-forming) (rxn06936_c0), EC 6.1.1.23
   ATP + L-Aspartate + tRNA(Asp) ⇌ PPi + H+ + AMP + L-Aspartyl-tRNA(Asp)  (cytosol)
   Genes: CP102280_1_1004 or CP102280_1_2014

Genes: CP102280_1_1885, CP102280_1_1751, CP102280_1_1004, CP102280_1_2014, CP102280_1_2010, CP102280_1_2011